AGORA 1.03 Propionibacterium propionicum F0230a: Fatty acid synthesis
Organism: Propionibacterium propionicum F0230a
128 reactions and 16 genes.

1. 3-hydroxyacyl-[acyl-carrier-protein] dehydratase (n-C12:1), EC 4.2.1.61
   (R)-3-hydroxy-cis-dodec-5-enoyl-[acyl-carrier protein] -> Water + trans-3-cis-5-dodecenoyl-[acyl-carrier protein]  (cytosol)

2. 3-hydroxyacyl-[acyl-carrier-protein] dehydratase (n-C14:1), EC 4.2.1.61
   (R)-3-hydroxy-cis-myristol-7-eoyl-[acyl-carrier protein] -> Water + trans-3-cis-7-myristoleoyl-[acyl-carrier protein]  (cytosol)

3. 3-hydroxyacyl-[acyl-carrier-protein] dehydratase (n-C16:1), EC 4.2.1.61
   (R)-3-hydroxy-cis-palm-9-eoyl-[acyl-carrier protein] -> Water + trans-3-cis-9-palmitoleoyl-[acyl-carrier protein]  (cytosol)

4. 3-hydroxyacyl-[acyl-carrier-protein] dehydratase (n-C18:1), EC 4.2.1.61
   (R)-3-hydroxy-cis-vacc-11-enoyl-[acyl-carrier protein] -> Water + trans-3-cis-11-vacceoyl-[acyl-carrier protein]  (cytosol)

5. 3-oxoacyl-[acyl-carrier-protein] synthase (n-C12:1), EC 2.3.1.41
   cis-dec-3-enoyl-[acyl-carrier protein] (n-C10:1) + proton + Malonyl-[acyl-carrier protein] -> 3-oxo-cis-dodec-5-enoyl-[acyl-carrier protein] + acyl carrier protein + carbon dioxide  (cytosol)

6. acyl-[acyl-carrier-protein] synthetase  (n-C18:0), EC 6.2.1.20
   acyl carrier protein + ATP + octadecanoate (n-C18:0) -> AMP + Octadecanoyl-ACP (n-C18:0ACP) + Diphosphate  (cytosol)

7. acyl-[acyl-carrier-protein] synthetase  (n-C12:0), EC 6.2.1.
   acyl carrier protein + ATP + laurate -> AMP + Dodecanoyl-ACP (n-C12:0ACP) + Diphosphate  (cytosol)

8. 3-oxoacyl-[acyl-carrier-protein] synthase (n-C14:0), EC 2.3.1.86
   Dodecanoyl-ACP (n-C12:0ACP) + proton + Malonyl-[acyl-carrier protein] -> 3-Oxotetradecanoyl-[acyl-carrier protein] + acyl carrier protein + carbon dioxide  (cytosol)
   Genes: g.27741.CDS.1501 and (g.27741.CDS.1741 or g.27741.CDS.1351)

9. 3-oxoacyl-[acyl-carrier-protein] reductase (n-C14:0), EC 1.1.1.100, 2.3.1.-, 2.3.1.85
   3-Oxotetradecanoyl-[acyl-carrier protein] + proton + Nicotinamide adenine dinucleotide phosphate - reduced <-> (R)-3-Hydroxytetradecanoyl-[acyl-carrier protein] + Nicotinamide adenine dinucleotide phosphate  (cytosol)
   Genes: g.27741.CDS.490 or g.27741.CDS.1190 or g.27741.CDS.812 or g.27741.CDS.1767

10. 3-hydroxyacyl-[acyl-carrier-protein] dehydratase (n-C14:0), EC 2.3.1.-, 2.3.1.85, 2.3.1.86
   (R)-3-Hydroxytetradecanoyl-[acyl-carrier protein] -> Water + trans-Tetradec-2-enoyl-[acyl-carrier protein]  (cytosol)

11. enoyl-[acyl-carrier-protein] reductase (NADH) (n-C14:0), EC 2.3.1.-
   proton + Nicotinamide adenine dinucleotide - reduced + trans-Tetradec-2-enoyl-[acyl-carrier protein] -> Myristoyl-ACP (n-C14:0ACP) + Nicotinamide adenine dinucleotide  (cytosol)
   Genes: g.27741.CDS.1128

12. 3-oxoacyl-[acyl-carrier-protein] synthase (n-C16:0), EC 2.3.1.86
   proton + Malonyl-[acyl-carrier protein] + Myristoyl-ACP (n-C14:0ACP) -> 3-Oxohexadecanoyl-[acyl-carrier protein] + acyl carrier protein + carbon dioxide  (cytosol)
   Genes: (g.27741.CDS.1351 or g.27741.CDS.1741) and g.27741.CDS.1501

13. 3-oxoacyl-[acyl-carrier-protein] reductase (n-C16:0), EC 1.1.1.100, 2.3.1.-, 2.3.1.85
   3-Oxohexadecanoyl-[acyl-carrier protein] + proton + Nicotinamide adenine dinucleotide phosphate - reduced <-> R-3-hydroxypalmitoyl-[acyl-carrier protein] + Nicotinamide adenine dinucleotide phosphate  (cytosol)
   Genes: g.27741.CDS.1190 or g.27741.CDS.812 or g.27741.CDS.1767 or g.27741.CDS.490

14. 3-hydroxyacyl-[acyl-carrier-protein] dehydratase (n-C16:0), EC 2.3.1.-, 2.3.1.85, 2.3.1.86
   R-3-hydroxypalmitoyl-[acyl-carrier protein] -> Water + trans-Hexadec-2-enoyl-[acyl-carrier protein]  (cytosol)

15. enoyl-[acyl-carrier-protein] reductase (NADH) (n-C16:0), EC 1.3.1.9
   proton + Nicotinamide adenine dinucleotide - reduced + trans-Hexadec-2-enoyl-[acyl-carrier protein] -> Nicotinamide adenine dinucleotide + Palmitoyl-ACP (n-C16:0ACP)  (cytosol)
   Genes: g.27741.CDS.1128

16. 3-oxoacyl-[acyl-carrier-protein] synthase (n-C18:0), EC 2.3.1.41
   proton + Malonyl-[acyl-carrier protein] + Palmitoyl-ACP (n-C16:0ACP) -> 3-Oxooctadecanoyl-[acyl-carrier protein] + acyl carrier protein + carbon dioxide  (cytosol)
   Genes: (g.27741.CDS.1741 or g.27741.CDS.1351) and g.27741.CDS.1501

17. 3-oxoacyl-[acyl-carrier-protein] reductase (n-C18:0), EC 1.1.1.100
   3-Oxooctadecanoyl-[acyl-carrier protein] + proton + Nicotinamide adenine dinucleotide phosphate - reduced <-> (R)-3-Hydroxyoctadecanoyl-[acyl-carrier protein] + Nicotinamide adenine dinucleotide phosphate  (cytosol)
   Genes: g.27741.CDS.1190 or g.27741.CDS.812 or g.27741.CDS.1767 or g.27741.CDS.490

18. 3-hydroxyacyl-[acyl-carrier-protein] dehydratase (n-C18:0), EC 2.3.1.-, 4.2.1.-, 4.2.1.61
   (R)-3-Hydroxyoctadecanoyl-[acyl-carrier protein] -> Water + trans-octadec-2-enoyl-[acyl-carrier protein]  (cytosol)

19. enoyl-[acyl-carrier-protein] reductase (NADH) (n-C18:0), EC 1.3.1.9
   proton + Nicotinamide adenine dinucleotide - reduced + trans-octadec-2-enoyl-[acyl-carrier protein] -> Nicotinamide adenine dinucleotide + Octadecanoyl-ACP (n-C18:0ACP)  (cytosol)
   Genes: g.27741.CDS.1128

20. 3-hydroxy-palmetoyl-ACP synthesis
   2 proton + Malonyl-[acyl-carrier protein] + Myristoyl-ACP (n-C14:0ACP) + Nicotinamide adenine dinucleotide phosphate - reduced -> R-3-hydroxypalmitoyl-[acyl-carrier protein] + acyl carrier protein + carbon dioxide + Nicotinamide adenine dinucleotide phosphate  (cytosol)

21. 3-oxoacyl-[acyl-carrier-protein] synthase (n-C14:1), EC 2.3.1.41
   cis-dodec-5-enoyl-[acyl-carrier protein] (n-C12:1) + proton + Malonyl-[acyl-carrier protein] -> 3-oxo-cis-myristol-7-eoyl-[acyl-carrier protein] + acyl carrier protein + carbon dioxide  (cytosol)

22. 3-oxoacyl-[acyl-carrier-protein] synthase (n-C16:1), EC 2.3.1.41
   proton + Malonyl-[acyl-carrier protein] + cis-tetradec-7-enoyl-[acyl-carrier protein] (n-C14:1) -> 3-oxo-cis-palm-9-eoyl-[acyl-carrier protein] + acyl carrier protein + carbon dioxide  (cytosol)

23. 3-oxoacyl-[acyl-carrier-protein] synthase (n-C18:1), EC 2.3.1.179
   proton + cis-hexadec-9-enoyl-[acyl-carrier protein] (n-C16:1) + Malonyl-[acyl-carrier protein] -> 3-oxo-cis-vacc-11-enoyl-[acyl-carrier protein] + acyl carrier protein + carbon dioxide  (cytosol)

24. 2-methylpropionyl-ACPmalonyl-[acyl-carrier-protein] C-acyltransferase (decarboxylating)
   2-methylpropionyl-ACP,isobutyryl-ACP + proton + Malonyl-[acyl-carrier protein] -> 4-methyl-3-oxo-pentanoyl-ACP + acyl carrier protein + carbon dioxide  (cytosol)
   Genes: g.27741.CDS.1501 and (g.27741.CDS.1351 or g.27741.CDS.1741)

25. 4-methyl-3-oxo-pentanoyl-ACPNADP+ oxidoreductase
   4-methyl-3-oxo-pentanoyl-ACP + proton + Nicotinamide adenine dinucleotide phosphate - reduced <-> 4-methyl-3-hydroxy-pentanoyl-ACP + Nicotinamide adenine dinucleotide phosphate  (cytosol)
   Genes: g.27741.CDS.490 or g.27741.CDS.812 or g.27741.CDS.1767 or g.27741.CDS.1190

26. 3-methylbutanoyl-ACPmalonyl-[acyl-carrier-protein] C-acyltransferase (decarboxylating)
   3-methylbutanoyl-ACP,isovaleryl-ACP + proton + Malonyl-[acyl-carrier protein] -> 5-methyl-3-oxo-hexanoyl-ACP + acyl carrier protein + carbon dioxide  (cytosol)
   Genes: (g.27741.CDS.1351 or g.27741.CDS.1741) and g.27741.CDS.1501

27. 5-methyl-3-oxo-hexanoyl-ACPNADP+ oxidoreductase
   5-methyl-3-oxo-hexanoyl-ACP + proton + Nicotinamide adenine dinucleotide phosphate - reduced <-> 5-methyl-3-hydroxy-hexanoyl-ACP + Nicotinamide adenine dinucleotide phosphate  (cytosol)
   Genes: g.27741.CDS.1190 or g.27741.CDS.812 or g.27741.CDS.1767 or g.27741.CDS.490

28. 5-methyl-3-hydroxy-hexanoyl-ACP hydro-lyase
   5-methyl-3-hydroxy-hexanoyl-ACP -> 5-methyl-trans-hex-2-enoyl-ACP + Water  (cytosol)
   Genes: unknown gene

29. 5-methyl-trans-hex-2-enoyl-ACPNAD+ oxidoreductase (A-specific)
   5-methyl-trans-hex-2-enoyl-ACP + proton + Nicotinamide adenine dinucleotide - reduced -> 5-methyl-hexanoyl-ACP + Nicotinamide adenine dinucleotide  (cytosol)
   Genes: g.27741.CDS.1128

30. 5-methyl-hexanoyl-ACPmalonyl-[acyl-carrier-protein] C-acyltransferase (decarboxylating)
   5-methyl-hexanoyl-ACP + proton + Malonyl-[acyl-carrier protein] -> 7-methyl-3-oxo-octanoyl-ACP + acyl carrier protein + carbon dioxide  (cytosol)
   Genes: g.27741.CDS.1501 and (g.27741.CDS.1741 or g.27741.CDS.1351)

31. 7-methyl-3-oxo-octanoyl-ACPNADP+ oxidoreductase
   7-methyl-3-oxo-octanoyl-ACP + proton + Nicotinamide adenine dinucleotide phosphate - reduced <-> 7-methyl-3-hydroxy-octanoyl-ACP + Nicotinamide adenine dinucleotide phosphate  (cytosol)
   Genes: g.27741.CDS.812 or g.27741.CDS.1767 or g.27741.CDS.1190 or g.27741.CDS.490

32. 7-methyl-3-hydroxy-octanoyl-ACP hydro-lyase
   7-methyl-3-hydroxy-octanoyl-ACP -> 7-methyl-trans-oct-2-enoyl-ACP + Water  (cytosol)
   Genes: unknown gene

33. 7-methyl-trans-oct-2-enoyl-ACPNAD+ oxidoreductase (A-specific)
   7-methyl-trans-oct-2-enoyl-ACP + proton + Nicotinamide adenine dinucleotide - reduced -> 7-methyl-octanoyl-ACP + Nicotinamide adenine dinucleotide  (cytosol)
   Genes: g.27741.CDS.1128

34. 7-methyl-octanoyl-ACPmalonyl-[acyl-carrier-protein] C-acyltransferase (decarboxylating)
   7-methyl-octanoyl-ACP + proton + Malonyl-[acyl-carrier protein] -> 9-methyl-3-oxo-decanoyl-ACP + acyl carrier protein + carbon dioxide  (cytosol)
   Genes: (g.27741.CDS.1351 or g.27741.CDS.1741) and g.27741.CDS.1501

35. 9-methyl-3-oxo-decanoyl-ACPNADP+ oxidoreductase
   9-methyl-3-oxo-decanoyl-ACP + proton + Nicotinamide adenine dinucleotide phosphate - reduced <-> 9-methyl-3-hydroxy-decanoyl-ACP + Nicotinamide adenine dinucleotide phosphate  (cytosol)
   Genes: g.27741.CDS.1190 or g.27741.CDS.1767 or g.27741.CDS.812 or g.27741.CDS.490

36. 9-methyl-3-hydroxy-decanoyl-ACP hydro-lyase
   9-methyl-3-hydroxy-decanoyl-ACP -> 9-methyl-trans-dec-2-enoyl-ACP + Water  (cytosol)
   Genes: unknown gene

37. 9-methyl-trans-dec-2-enoyl-ACPNAD+ oxidoreductase (A-specific)
   9-methyl-trans-dec-2-enoyl-ACP + proton + Nicotinamide adenine dinucleotide - reduced -> 9-methyl-decanoyl-ACP + Nicotinamide adenine dinucleotide  (cytosol)
   Genes: g.27741.CDS.1128

38. 9-methyl-decanoyl-ACPmalonyl-[acyl-carrier-protein] C-acyltransferase (decarboxylating)
   9-methyl-decanoyl-ACP + proton + Malonyl-[acyl-carrier protein] -> 11-methyl-3-oxo-dodecanoyl-ACP + acyl carrier protein + carbon dioxide  (cytosol)
   Genes: (g.27741.CDS.1351 or g.27741.CDS.1741) and g.27741.CDS.1501

39. 11-methyl-3-oxo-dodecanoyl-ACPNADP+ oxidoreductase
   11-methyl-3-oxo-dodecanoyl-ACP + proton + Nicotinamide adenine dinucleotide phosphate - reduced <-> 11-methyl-3-hydroxy-dodecanoyl-ACP + Nicotinamide adenine dinucleotide phosphate  (cytosol)
   Genes: g.27741.CDS.1767 or g.27741.CDS.812 or g.27741.CDS.1190 or g.27741.CDS.490

40. 11-methyl-3-hydroxy-dodecanoyl-ACP hydro-lyase
   11-methyl-3-hydroxy-dodecanoyl-ACP -> 11-methyl-trans-dodec-2-enoyl-ACP + Water  (cytosol)
   Genes: unknown gene

41. 11-methyl-trans-dodec-2-enoyl-ACPNAD+ oxidoreductase (A-specific)
   11-methyl-trans-dodec-2-enoyl-ACP + proton + Nicotinamide adenine dinucleotide - reduced -> 11-methyl-dodecanoyl-ACP + Nicotinamide adenine dinucleotide  (cytosol)
   Genes: g.27741.CDS.1128

42. 11-methyl-dodecanoyl-ACPmalonyl-[acyl-carrier-protein] C-acyltransferase (decarboxylating)
   11-methyl-dodecanoyl-ACP + proton + Malonyl-[acyl-carrier protein] -> 13-methyl-3-oxo-tetra-decanoyl-ACP + acyl carrier protein + carbon dioxide  (cytosol)
   Genes: g.27741.CDS.1501 and (g.27741.CDS.1741 or g.27741.CDS.1351)

43. 13-methyl-3-oxo-tetra-decanoyl-ACPNADP+ oxidoreductase
   13-methyl-3-oxo-tetra-decanoyl-ACP + proton + Nicotinamide adenine dinucleotide phosphate - reduced <-> 13-methyl-3-hydroxy-tetra-decanoyl-ACP + Nicotinamide adenine dinucleotide phosphate  (cytosol)
   Genes: g.27741.CDS.490 or g.27741.CDS.812 or g.27741.CDS.1767 or g.27741.CDS.1190

44. 13-methyl-3-hydroxy-tetra-decanoyl-ACP hydro-lyase
   13-methyl-3-hydroxy-tetra-decanoyl-ACP -> 13-methyl-trans-tetra-dec-2-enoyl-ACP + Water  (cytosol)
   Genes: unknown gene

45. 13-methyl-trans-tetra-dec-2-enoyl-ACPNAD+ oxidoreductase (A-specific)
   13-methyl-trans-tetra-dec-2-enoyl-ACP + proton + Nicotinamide adenine dinucleotide - reduced -> 13-methyl-tetra-decanoyl-ACP + Nicotinamide adenine dinucleotide  (cytosol)
   Genes: g.27741.CDS.1128

46. 13-methyl-tetra-decanoyl-ACPmalonyl-[acyl-carrier-protein] C-acyltransferase (decarboxylating)
   13-methyl-tetra-decanoyl-ACP + proton + Malonyl-[acyl-carrier protein] -> 15-methyl-3-oxo-hexa-decanoyl-ACP + acyl carrier protein + carbon dioxide  (cytosol)
   Genes: g.27741.CDS.1501 and (g.27741.CDS.1741 or g.27741.CDS.1351)

47. 15-methyl-3-oxo-hexa-decanoyl-ACPNADP+ oxidoreductase
   15-methyl-3-oxo-hexa-decanoyl-ACP + proton + Nicotinamide adenine dinucleotide phosphate - reduced <-> 15-methyl-3-hydroxy-hexa-decanoyl-ACP + Nicotinamide adenine dinucleotide phosphate  (cytosol)
   Genes: g.27741.CDS.812 or g.27741.CDS.1767 or g.27741.CDS.1190 or g.27741.CDS.490

48. 15-methyl-3-hydroxy-hexa-decanoyl-ACP hydro-lyase
   15-methyl-3-hydroxy-hexa-decanoyl-ACP -> 15-methyl-trans-hexa-dec-2-enoyl-ACP + Water  (cytosol)
   Genes: unknown gene

49. 15-methyl-trans-hexa-dec-2-enoyl-ACPNAD+ oxidoreductase (A-specific)
   15-methyl-trans-hexa-dec-2-enoyl-ACP + proton + Nicotinamide adenine dinucleotide - reduced -> 15-methyl-hexa-decanoyl-ACP + Nicotinamide adenine dinucleotide  (cytosol)
   Genes: g.27741.CDS.1128

50. 4-methyl-3-oxo-hexanoyl-ACPmalonyl-[acyl-carrier-protein] C-acyltransferase (decarboxylating)
   2-methylbutanoyl-ACP,2-methylbutyryl-ACP + proton + Malonyl-[acyl-carrier protein] -> 4-methyl-3-oxo-hexanoyl-ACP + acyl carrier protein + carbon dioxide  (cytosol)
   Genes: g.27741.CDS.1501 and (g.27741.CDS.1741 or g.27741.CDS.1351)

51. 4-methyl-3-oxo-hexanoyl-ACPNADP+ oxidoreductase
   4-methyl-3-oxo-hexanoyl-ACP + proton + Nicotinamide adenine dinucleotide phosphate - reduced <-> 4-methyl-3-hydroxy-hexanoyl-ACP + Nicotinamide adenine dinucleotide phosphate  (cytosol)
   Genes: g.27741.CDS.812 or g.27741.CDS.1767 or g.27741.CDS.1190 or g.27741.CDS.490

52. 4-methyl-3-hydroxy-hexanoyl-ACP hydro-lyase
   4-methyl-3-hydroxy-hexanoyl-ACP -> 4-methyl-trans-hex-2-enoyl-ACP + Water  (cytosol)
   Genes: unknown gene

53. 4-methyl-trans-hex-2-enoyl-ACPNAD+ oxidoreductase (A-specific)
   4-methyl-trans-hex-2-enoyl-ACP + proton + Nicotinamide adenine dinucleotide - reduced -> 4-methyl-hexanoyl-ACP + Nicotinamide adenine dinucleotide  (cytosol)
   Genes: g.27741.CDS.1128

54. 4-methyl-hexanoyl-ACPmalonyl-[acyl-carrier-protein] C-acyltransferase (decarboxylating)
   4-methyl-hexanoyl-ACP + proton + Malonyl-[acyl-carrier protein] -> 6-methyl-3-oxo-octanoyl-ACP + acyl carrier protein + carbon dioxide  (cytosol)
   Genes: (g.27741.CDS.1351 or g.27741.CDS.1741) and g.27741.CDS.1501

55. 6-methyl-3-oxo-octanoyl-ACPNADP+ oxidoreductase
   6-methyl-3-oxo-octanoyl-ACP + proton + Nicotinamide adenine dinucleotide phosphate - reduced <-> 6-methyl-3-hydroxy-octanoyl-ACP + Nicotinamide adenine dinucleotide phosphate  (cytosol)
   Genes: g.27741.CDS.490 or g.27741.CDS.1190 or g.27741.CDS.812 or g.27741.CDS.1767

56. 6-methyl-3-hydroxy-octanoyl-ACP hydro-lyase
   6-methyl-3-hydroxy-octanoyl-ACP -> 6-methyl-trans-oct-2-enoyl-ACP + Water  (cytosol)
   Genes: unknown gene

57. 6-methyl-trans-oct-2-enoyl-ACPNAD+ oxidoreductase (A-specific)
   6-methyl-trans-oct-2-enoyl-ACP + proton + Nicotinamide adenine dinucleotide - reduced -> 6-methyl-octanoyl-ACP + Nicotinamide adenine dinucleotide  (cytosol)
   Genes: g.27741.CDS.1128

58. 6-methyl-octanoyl-ACPmalonyl-[acyl-carrier-protein] C-acyltransferase (decarboxylating)
   6-methyl-octanoyl-ACP + proton + Malonyl-[acyl-carrier protein] -> 8-methyl-3-oxo-decanoyl-ACP + acyl carrier protein + carbon dioxide  (cytosol)
   Genes: g.27741.CDS.1501 and (g.27741.CDS.1741 or g.27741.CDS.1351)

59. 8-methyl-3-oxo-decanoyl-ACPNADP+ oxidoreductase
   8-methyl-3-oxo-decanoyl-ACP + proton + Nicotinamide adenine dinucleotide phosphate - reduced <-> 8-methyl-3-hydroxy-decanoyl-ACP + Nicotinamide adenine dinucleotide phosphate  (cytosol)
   Genes: g.27741.CDS.490 or g.27741.CDS.1767 or g.27741.CDS.812 or g.27741.CDS.1190

60. 8-methyl-3-hydroxy-decanoyl-ACP hydro-lyase
   8-methyl-3-hydroxy-decanoyl-ACP -> 8-methyl-trans-dec-2-enoyl-ACP + Water  (cytosol)
   Genes: unknown gene

61. 8-methyl-trans-dec-2-enoyl-ACPNAD+ oxidoreductase (A-specific)
   8-methyl-trans-dec-2-enoyl-ACP + proton + Nicotinamide adenine dinucleotide - reduced -> 8-methyl-decanoyl-ACP + Nicotinamide adenine dinucleotide  (cytosol)
   Genes: g.27741.CDS.1128

62. 8-methyl-decanoyl-ACPmalonyl-[acyl-carrier-protein] C-acyltransferase (decarboxylating)
   8-methyl-decanoyl-ACP + proton + Malonyl-[acyl-carrier protein] -> 10-methyl-3-oxo-dodecanoyl-ACP + acyl carrier protein + carbon dioxide  (cytosol)
   Genes: g.27741.CDS.1501 and (g.27741.CDS.1741 or g.27741.CDS.1351)

63. 10-methyl-3-oxo-dodecanoyl-ACPNADP+ oxidoreductase
   10-methyl-3-oxo-dodecanoyl-ACP + proton + Nicotinamide adenine dinucleotide phosphate - reduced <-> 10-methyl-3-hydroxy-dodecanoyl-ACP + Nicotinamide adenine dinucleotide phosphate  (cytosol)
   Genes: g.27741.CDS.1767 or g.27741.CDS.812 or g.27741.CDS.1190 or g.27741.CDS.490

64. 10-methyl-3-hydroxy-dodecanoyl-ACP hydro-lyase
   10-methyl-3-hydroxy-dodecanoyl-ACP -> 10-methyl-trans-dodec-2-enoyl-ACP + Water  (cytosol)
   Genes: unknown gene

65. 10-methyl-trans-dodec-2-enoyl-ACPNAD+ oxidoreductase (A-specific)
   10-methyl-trans-dodec-2-enoyl-ACP + proton + Nicotinamide adenine dinucleotide - reduced -> 10-methyl-dodecanoyl-ACP + Nicotinamide adenine dinucleotide  (cytosol)
   Genes: g.27741.CDS.1128

66. 10-methyl-dodecanoyl-ACPmalonyl-[acyl-carrier-protein] C-acyltransferase (decarboxylating)
   10-methyl-dodecanoyl-ACP + proton + Malonyl-[acyl-carrier protein] -> 12-methyl-3-oxo-tetra-decanoyl-ACP + acyl carrier protein + carbon dioxide  (cytosol)
   Genes: g.27741.CDS.1501 and (g.27741.CDS.1741 or g.27741.CDS.1351)

67. 12-methyl-3-oxo-tetra-decanoyl-ACPNADP+ oxidoreductase
   12-methyl-3-oxo-tetra-decanoyl-ACP + proton + Nicotinamide adenine dinucleotide phosphate - reduced <-> 12-methyl-3-hydroxy-tetra-decanoyl-ACP + Nicotinamide adenine dinucleotide phosphate  (cytosol)
   Genes: g.27741.CDS.1190 or g.27741.CDS.812 or g.27741.CDS.1767 or g.27741.CDS.490

68. 12-methyl-3-hydroxy-tetra-decanoyl-ACP hydro-lyase
   12-methyl-3-hydroxy-tetra-decanoyl-ACP -> 12-methyl-trans-tetra-dec-2-enoyl-ACP + Water  (cytosol)
   Genes: unknown gene

69. 12-methyl-trans-tetra-dec-2-enoyl-ACPNAD+ oxidoreductase (A-specific)
   12-methyl-trans-tetra-dec-2-enoyl-ACP + proton + Nicotinamide adenine dinucleotide - reduced -> 12-methyl-tetra-decanoyl-ACP + Nicotinamide adenine dinucleotide  (cytosol)
   Genes: g.27741.CDS.1128

70. 12-methyl-tetra-decanoyl-ACPmalonyl-[acyl-carrier-protein] C-acyltransferase (decarboxylating)
   12-methyl-tetra-decanoyl-ACP + proton + Malonyl-[acyl-carrier protein] -> 14-methyl-3-oxo-hexa-decanoyl-ACP + acyl carrier protein + carbon dioxide  (cytosol)
   Genes: g.27741.CDS.1501 and (g.27741.CDS.1741 or g.27741.CDS.1351)

71. 14-methyl-3-oxo-hexa-decanoyl-ACPNADP+ oxidoreductase
   14-methyl-3-oxo-hexa-decanoyl-ACP + proton + Nicotinamide adenine dinucleotide phosphate - reduced <-> 14-methyl-3-hydroxy-hexa-decanoyl-ACP + Nicotinamide adenine dinucleotide phosphate  (cytosol)
   Genes: g.27741.CDS.490 or g.27741.CDS.1190 or g.27741.CDS.1767 or g.27741.CDS.812

72. 14-methyl-3-hydroxy-hexa-decanoyl-ACP hydro-lyase
   14-methyl-3-hydroxy-hexa-decanoyl-ACP -> 14-methyl-trans-hexa-dec-2-enoyl-ACP + Water  (cytosol)
   Genes: unknown gene

73. 14-methyl-trans-hexa-dec-2-enoyl-ACPNAD+ oxidoreductase (A-specific)
   14-methyl-trans-hexa-dec-2-enoyl-ACP + proton + Nicotinamide adenine dinucleotide - reduced -> 14-methyl-hexa-decanoyl-ACP + Nicotinamide adenine dinucleotide  (cytosol)
   Genes: g.27741.CDS.1128

74. 10-methyl-trans-undec-2-enoyl-ACPNAD+ oxidoreductase (A-specific)
   10-methyl-trans-undec-2-enoyl-ACP + proton + Nicotinamide adenine dinucleotide - reduced -> 10-methyl-undecanoyl-ACP + Nicotinamide adenine dinucleotide  (cytosol)
   Genes: g.27741.CDS.1128

75. 10-methyl-undecanoyl-ACPmalonyl-[acyl-carrier-protein] C-acyltransferase (decarboxylating)
   10-methyl-undecanoyl-ACP + proton + Malonyl-[acyl-carrier protein] -> 12-methyl-3-oxo-tridecanoyl-ACP + acyl carrier protein + carbon dioxide  (cytosol)
   Genes: (g.27741.CDS.1351 or g.27741.CDS.1741) and g.27741.CDS.1501

76. 12-methyl-3-oxo-tridecanoyl-ACPNADP+ oxidoreductase
   12-methyl-3-oxo-tridecanoyl-ACP + proton + Nicotinamide adenine dinucleotide phosphate - reduced <-> 12-methyl-3-hydroxy-tridecanoyl-ACP + Nicotinamide adenine dinucleotide phosphate  (cytosol)
   Genes: g.27741.CDS.490 or g.27741.CDS.1190 or g.27741.CDS.1767 or g.27741.CDS.812

77. 12-methyl-trans-tridec-2-enoyl-ACPNAD+ oxidoreductase (A-specific)
   12-methyl-trans-tridec-2-enoyl-ACP + proton + Nicotinamide adenine dinucleotide - reduced -> 12-methyl-tridecanoyl-ACP + Nicotinamide adenine dinucleotide  (cytosol)
   Genes: g.27741.CDS.1128

78. 12-methyl-tridecanoyl-ACPmalonyl-[acyl-carrier-protein] C-acyltransferase (decarboxylating)
   12-methyl-tridecanoyl-ACP + proton + Malonyl-[acyl-carrier protein] -> 14-methyl-3-oxo-pentadecanoyl-ACP + acyl carrier protein + carbon dioxide  (cytosol)
   Genes: (g.27741.CDS.1741 or g.27741.CDS.1351) and g.27741.CDS.1501

79. 14-methyl-3-oxo-pentadecanoyl-ACPNADP+ oxidoreductase
   14-methyl-3-oxo-pentadecanoyl-ACP + proton + Nicotinamide adenine dinucleotide phosphate - reduced <-> 14-methyl-3-hydroxy-pentadecanoyl-ACP + Nicotinamide adenine dinucleotide phosphate  (cytosol)
   Genes: g.27741.CDS.490 or g.27741.CDS.1190 or g.27741.CDS.812 or g.27741.CDS.1767

80. 14-methyl-trans-pentadec-2-enoyl-ACPNAD+ oxidoreductase (A-specific)
   14-methyl-trans-pentadec-2-enoyl-ACP + proton + Nicotinamide adenine dinucleotide - reduced -> 14-methyl-pentadecanoyl-ACP + Nicotinamide adenine dinucleotide  (cytosol)
   Genes: g.27741.CDS.1128

81. 4-methyl-trans-pent-2-enoyl-ACPNAD+ oxidoreductase (A-specific)
   4-methyl-trans-pent-2-enoyl-ACP + proton + Nicotinamide adenine dinucleotide - reduced -> 4-methyl-pentanoyl-ACP + Nicotinamide adenine dinucleotide  (cytosol)
   Genes: g.27741.CDS.1128

82. 4-methyl-pentanoyl-ACPmalonyl-[acyl-carrier-protein] C-acyltransferase (decarboxylating)
   4-methyl-pentanoyl-ACP + proton + Malonyl-[acyl-carrier protein] -> 6-methyl-3-oxo-heptanoyl-ACP + acyl carrier protein + carbon dioxide  (cytosol)
   Genes: (g.27741.CDS.1351 or g.27741.CDS.1741) and g.27741.CDS.1501

83. 6-methyl-3-oxo-heptanoyl-ACPNADP+ oxidoreductase
   6-methyl-3-oxo-heptanoyl-ACP + proton + Nicotinamide adenine dinucleotide phosphate - reduced <-> 6-methyl-3-hydroxy-heptanoyl-ACP + Nicotinamide adenine dinucleotide phosphate  (cytosol)
   Genes: g.27741.CDS.490 or g.27741.CDS.1767 or g.27741.CDS.812 or g.27741.CDS.1190

84. 6-methyl-trans-hept-2-enoyl-ACPNAD+ oxidoreductase (A-specific)
   6-methyl-trans-hept-2-enoyl-ACP + proton + Nicotinamide adenine dinucleotide - reduced -> 6-methyl-heptanoyl-ACP + Nicotinamide adenine dinucleotide  (cytosol)
   Genes: g.27741.CDS.1128

85. 6-methyl-heptanoyl-ACPmalonyl-[acyl-carrier-protein] C-acyltransferase (decarboxylating)
   6-methyl-heptanoyl-ACP + proton + Malonyl-[acyl-carrier protein] -> 8-methyl-3-oxo-nonanoyl-ACP + acyl carrier protein + carbon dioxide  (cytosol)
   Genes: (g.27741.CDS.1351 or g.27741.CDS.1741) and g.27741.CDS.1501

86. 8-methyl-3-oxo-nonanoyl-ACPNADP+ oxidoreductase
   8-methyl-3-oxo-nonanoyl-ACP + proton + Nicotinamide adenine dinucleotide phosphate - reduced <-> 8-methyl-3-hydroxy-nonanoyl-ACP + Nicotinamide adenine dinucleotide phosphate  (cytosol)
   Genes: g.27741.CDS.1190 or g.27741.CDS.812 or g.27741.CDS.1767 or g.27741.CDS.490

87. 8-methyl-trans-non-2-enoyl-ACPNAD+ oxidoreductase (A-specific)
   8-methyl-trans-non-2-enoyl-ACP + proton + Nicotinamide adenine dinucleotide - reduced -> 8-methyl-nonanoyl-ACP + Nicotinamide adenine dinucleotide  (cytosol)
   Genes: g.27741.CDS.1128

88. 8-methyl-nonanoyl-ACPmalonyl-[acyl-carrier-protein] C-acyltransferase (decarboxylating)
   8-methyl-nonanoyl-ACP + proton + Malonyl-[acyl-carrier protein] -> 10-methyl-3-oxo-undecanoyl-ACP + acyl carrier protein + carbon dioxide  (cytosol)
   Genes: (g.27741.CDS.1351 or g.27741.CDS.1741) and g.27741.CDS.1501

89. 10-methyl-3-oxo-undecanoyl-ACPNADP+ oxidoreductase
   10-methyl-3-oxo-undecanoyl-ACP + proton + Nicotinamide adenine dinucleotide phosphate - reduced <-> 10-methyl-3-hydroxy-undecanoyl-ACP + Nicotinamide adenine dinucleotide phosphate  (cytosol)
   Genes: g.27741.CDS.490 or g.27741.CDS.1190 or g.27741.CDS.1767 or g.27741.CDS.812

90. 3-hydroxyacyl-CoA dehydratase (3-hydroxybutanoyl-CoA), EC 4.2.1.150, 4.2.1.17, 4.2.1.55
   (S)-3-hydroxybutanoyl-CoA(4-) <-> crotonoyl-CoA(4-) + Water  (cytosol)
   Genes: g.27741.CDS.1634

91. 3-hydroxyacyl-CoA dehydratase (3-hydroxyisobutyryl-CoA), EC 4.2.1.17
   2-Methylprop-2-enoyl-CoA + Water -> (S)-3-Hydroxyisobutyryl-CoA  (cytosol)
   Genes: g.27741.CDS.1634

92. 3-hydroxyacyl-CoA dehydratase (3-hydroxyoctanoyl-CoA), EC 4.2.1.17, 4.2.1.74
   (S)-3-Hydroxyoctanoyl-CoA <-> Water + trans-Oct-2-enoyl-CoA  (cytosol)
   Genes: g.27741.CDS.1634

93. 3-hydroxyacyl-CoA dehydratase (3-hydroxydecanoyl-CoA), EC 4.2.1.17, 4.2.1.74
   (S)-3-Hydroxydecanoyl-CoA <-> trans-Dec-2-enoyl-CoA + Water  (cytosol)
   Genes: g.27741.CDS.1634

94. 3-hydroxyacyl-CoA dehydratase (3-hydroxydodecanoyl-CoA), EC 4.2.1.17, 4.2.1.74
   (S)-3-Hydroxydodecanoyl-CoA <-> trans-Dodec-2-enoyl-CoA + Water  (cytosol)
   Genes: g.27741.CDS.1634

95. 3-hydroxyacyl-CoA dehydratase (3-hydroxytetradecanoyl-CoA), EC 4.2.1.17, 4.2.1.74
   (S)-3-Hydroxytetradecanoyl-CoA <-> Water + trans-Tetradec-2-enoyl-CoA  (cytosol)
   Genes: g.27741.CDS.1634

96. 3-hydroxyacyl-CoA dehydratase (3-hydroxyhexadecanoyl-CoA), EC 4.2.1.17, 4.2.1.74
   (S)-3-Hydroxyhexadecanoyl-CoA <-> Water + trans-Hexadec-2-enoyl-CoA  (cytosol)
   Genes: g.27741.CDS.1634

97. 2-Methylprop-2-enoyl-CoA (2-Methylbut-2-enoyl-CoA)
   2-methylcrotonoyl-CoA(4-) + Water <-> (2S,3S)-3-hydroxy-2-methylbutanoyl-CoA(4-)  (cytosol)
   Genes: g.27741.CDS.1634

98. fatty-acid--CoA ligase (tetradecanoate)
   ATP + Coenzyme A + tetradecanoate (n-C14:0) <-> AMP + Diphosphate + Tetradecanoyl-CoA (n-C14:0CoA)  (cytosol)
   Genes: g.27741.CDS.1207 or g.27741.CDS.2015 or g.27741.CDS.2664 or g.27741.CDS.2906 or g.27741.CDS.2471 or g.27741.CDS.2743 or g.27741.CDS.2753

99. fatty-acid--CoA ligase (hexadecanoate), EC 6.2.1.3
   ATP + Coenzyme A + Hexadecanoate (n-C16:0) <-> AMP + Palmitoyl-CoA (n-C16:0CoA) + Diphosphate  (cytosol)
   Genes: g.27741.CDS.2015 or g.27741.CDS.1207 or g.27741.CDS.2664 or g.27741.CDS.2906 or g.27741.CDS.2743 or g.27741.CDS.2471 or g.27741.CDS.2753

100. Fatty-Acid- Coenzyme A Ligase (Hexadecenoate)
   ATP + Coenzyme A + Hexadecenoate (n-C16:1) <-> AMP + Hexadecenoyl-CoA (n-C16:1CoA) + Diphosphate  (cytosol)
   Genes: g.27741.CDS.2753 or g.27741.CDS.2743 or g.27741.CDS.2471 or g.27741.CDS.2664 or g.27741.CDS.2906 or g.27741.CDS.2015 or g.27741.CDS.1207

101. fatty-acid--CoA ligase (octadecanoate), EC 6.2.1.3
   ATP + Coenzyme A + octadecanoate (n-C18:0) <-> AMP + Diphosphate + Stearoyl-CoA (n-C18:0CoA)  (cytosol)
   Genes: g.27741.CDS.2664 or g.27741.CDS.2906 or g.27741.CDS.2015 or g.27741.CDS.1207 or g.27741.CDS.2753 or g.27741.CDS.2743 or g.27741.CDS.2471

102. fatty-acid--CoA ligase (octadecenoate)
   ATP + Coenzyme A + octadecenoate (n-C18:1) <-> AMP + Octadecenoyl-CoA (n-C18:1CoA) + Diphosphate  (cytosol)
   Genes: g.27741.CDS.2015 or g.27741.CDS.1207 or g.27741.CDS.2906 or g.27741.CDS.2664 or g.27741.CDS.2743 or g.27741.CDS.2471 or g.27741.CDS.2753

103. fatty-acid--CoA ligase (ANTEISO15)
   ATP + Coenzyme A + Fatty acid (Anteiso-C15:0) <-> fa4coa,Anteiso-C15:0 CoA Anteisopentadecanoyl-CoA + AMP + Diphosphate  (cytosol)
   Genes: g.27741.CDS.2743 or g.27741.CDS.2471 or g.27741.CDS.2753 or g.27741.CDS.2015 or g.27741.CDS.1207 or g.27741.CDS.2664 or g.27741.CDS.2906

104. fatty-acid--CoA ligase (ANTEISO17)
   ATP + Coenzyme A + Fatty acid (Anteiso-C17:0) <-> fa12coa,Anteiso-C17:0 CoA Anteisoheptadecanoyl-CoA + AMP + Diphosphate  (cytosol)
   Genes: g.27741.CDS.2664 or g.27741.CDS.2906 or g.27741.CDS.1207 or g.27741.CDS.2015 or g.27741.CDS.2753 or g.27741.CDS.2471 or g.27741.CDS.2743

105. fatty-acid--CoA ligase (ISO14)
   ATP + Coenzyme A + Fatty acid (Iso-C14:0) <-> AMP + fa1coa,Iso-C14:0 CoA Isotetradecanoyl-CoA + Diphosphate  (cytosol)
   Genes: g.27741.CDS.2753 or g.27741.CDS.2743 or g.27741.CDS.2471 or g.27741.CDS.2906 or g.27741.CDS.2664 or g.27741.CDS.2015 or g.27741.CDS.1207

106. fatty-acid--CoA ligase (ISO15)
   ATP + Coenzyme A + Fatty acid (Iso-C15:0) <-> AMP + fa3coa,Iso-C15:0 CoA Isopentadecanoyl-CoA + Diphosphate  (cytosol)
   Genes: g.27741.CDS.2015 or g.27741.CDS.1207 or g.27741.CDS.2664 or g.27741.CDS.2906 or g.27741.CDS.2743 or g.27741.CDS.2471 or g.27741.CDS.2753

107. fatty-acid--CoA ligase (ISO16)
   ATP + Coenzyme A + Fatty acid (iso-C16:0) <-> AMP + fa6coa,Iso-C16:0 CoA Isohexadecanoyl-CoA + Diphosphate  (cytosol)
   Genes: g.27741.CDS.1207 or g.27741.CDS.2015 or g.27741.CDS.2664 or g.27741.CDS.2906 or g.27741.CDS.2471 or g.27741.CDS.2743 or g.27741.CDS.2753

108. fatty-acid--CoA ligase (ISO17)
   ATP + Coenzyme A + Fatty acid (Iso-C17:0) <-> AMP + fa11coa, Iso-C17:0 CoA Isoheptadecanoyl-CoA + Diphosphate  (cytosol)
   Genes: g.27741.CDS.2743 or g.27741.CDS.2471 or g.27741.CDS.2753 or g.27741.CDS.2015 or g.27741.CDS.1207 or g.27741.CDS.2906 or g.27741.CDS.2664

109. beta-ketoacyl-ACP synthase, EC 2.3.1.-, 2.3.1.179, 2.3.1.180
   Acetyl-ACP + proton + Malonyl-[acyl-carrier protein] -> acyl carrier protein + Acetoacetyl-ACP + carbon dioxide  (cytosol)
   Genes: g.27741.CDS.1501 and (g.27741.CDS.1741 or g.27741.CDS.1351)

110. 3-oxoacyl-[acyl-carrier-protein] reductase (n-C4:0), EC 1.1.1.100
   Acetoacetyl-ACP + proton + Nicotinamide adenine dinucleotide phosphate - reduced <-> (3R)-3-Hydroxyacyl-[acyl-carrier protein] + Nicotinamide adenine dinucleotide phosphate  (cytosol)
   Genes: g.27741.CDS.812 or g.27741.CDS.1767 or g.27741.CDS.1190 or g.27741.CDS.490

111. 3-hydroxyacyl-[acyl-carrier-protein] dehydratase (n-C4:0), EC 4.2.1.58
   (3R)-3-Hydroxyacyl-[acyl-carrier protein] -> But-2-enoyl-[acyl-carrier protein] + Water  (cytosol)

112. enoyl-[acyl-carrier-protein] reductase (NADH) (n-C4:0), EC 2.3.1.-
   But-2-enoyl-[acyl-carrier protein] + proton + Nicotinamide adenine dinucleotide - reduced -> Butyryl-ACP (n-C4:0ACP) + Nicotinamide adenine dinucleotide  (cytosol)
   Genes: g.27741.CDS.1128

113. 3-oxoacyl-[acyl-carrier-protein] synthase (n-C6:0), EC 2.3.1.86
   Butyryl-ACP (n-C4:0ACP) + proton + Malonyl-[acyl-carrier protein] -> 3-Oxohexanoyl-[acyl-carrier protein] + acyl carrier protein + carbon dioxide  (cytosol)
   Genes: g.27741.CDS.1501 and (g.27741.CDS.1741 or g.27741.CDS.1351)

114. 3-oxoacyl-[acyl-carrier-protein] reductase (n-C6:0), EC 1.1.1.100, 2.3.1.-, 2.3.1.85
   3-Oxohexanoyl-[acyl-carrier protein] + proton + Nicotinamide adenine dinucleotide phosphate - reduced <-> (R)-3-Hydroxyhexanoyl-[acyl-carrier protein] + Nicotinamide adenine dinucleotide phosphate  (cytosol)
   Genes: g.27741.CDS.490 or g.27741.CDS.1190 or g.27741.CDS.1767 or g.27741.CDS.812

115. 3-hydroxyacyl-[acyl-carrier-protein] dehydratase (n-C6:0), EC 2.3.1.-, 2.3.1.85, 2.3.1.86
   (R)-3-Hydroxyhexanoyl-[acyl-carrier protein] -> Water + trans-Hex-2-enoyl-[acyl-carrier protein]  (cytosol)

116. enoyl-[acyl-carrier-protein] reductase (NADH) (n-C6:0), EC 2.3.1.-
   proton + Nicotinamide adenine dinucleotide - reduced + trans-Hex-2-enoyl-[acyl-carrier protein] -> Hexanoyl-ACP (n-C6:0ACP) + Nicotinamide adenine dinucleotide  (cytosol)
   Genes: g.27741.CDS.1128

117. 3-oxoacyl-[acyl-carrier-protein] synthase (n-C8:0), EC 2.3.1.86
   proton + Hexanoyl-ACP (n-C6:0ACP) + Malonyl-[acyl-carrier protein] -> 3-Oxooctanoyl-[acyl-carrier protein] + acyl carrier protein + carbon dioxide  (cytosol)
   Genes: g.27741.CDS.1501 and (g.27741.CDS.1741 or g.27741.CDS.1351)

118. 3-oxoacyl-[acyl-carrier-protein] reductase (n-C8:0), EC 1.1.1.100, 2.3.1.-, 2.3.1.85
   3-Oxooctanoyl-[acyl-carrier protein] + proton + Nicotinamide adenine dinucleotide phosphate - reduced <-> (R)-3-Hydroxyoctanoyl-[acyl-carrier protein] + Nicotinamide adenine dinucleotide phosphate  (cytosol)
   Genes: g.27741.CDS.1190 or g.27741.CDS.1767 or g.27741.CDS.812 or g.27741.CDS.490

119. 3-hydroxyacyl-[acyl-carrier-protein] dehydratase (n-C8:0), EC 2.3.1.-, 2.3.1.85, 2.3.1.86
   (R)-3-Hydroxyoctanoyl-[acyl-carrier protein] -> Water + trans-Oct-2-enoyl-[acyl-carrier protein]  (cytosol)

120. enoyl-[acyl-carrier-protein] reductase (NADH) (n-C8:0), EC 2.3.1.-
   proton + Nicotinamide adenine dinucleotide - reduced + trans-Oct-2-enoyl-[acyl-carrier protein] -> Nicotinamide adenine dinucleotide + Octanoyl-ACP (n-C8:0ACP)  (cytosol)
   Genes: g.27741.CDS.1128

121. 3-oxoacyl-[acyl-carrier-protein] synthase (n-C10:0), EC 2.3.1.86
   proton + Malonyl-[acyl-carrier protein] + Octanoyl-ACP (n-C8:0ACP) -> 3-Oxodecanoyl-[acyl-carrier protein] + acyl carrier protein + carbon dioxide  (cytosol)
   Genes: (g.27741.CDS.1351 or g.27741.CDS.1741) and g.27741.CDS.1501

122. 3-oxoacyl-[acyl-carrier-protein] reductase (n-C10:0), EC 1.1.1.100, 2.3.1.-, 2.3.1.85
   3-Oxodecanoyl-[acyl-carrier protein] + proton + Nicotinamide adenine dinucleotide phosphate - reduced <-> (R)-3-Hydroxydecanoyl-[acyl-carrier protein] + Nicotinamide adenine dinucleotide phosphate  (cytosol)
   Genes: g.27741.CDS.490 or g.27741.CDS.1767 or g.27741.CDS.812 or g.27741.CDS.1190

123. 3-hydroxyacyl-[acyl-carrier-protein] dehydratase (n-C10:0), EC 2.3.1.-, 2.3.1.85, 2.3.1.86
   (R)-3-Hydroxydecanoyl-[acyl-carrier protein] -> Water + trans-Dec-2-enoyl-[acyl-carrier protein]  (cytosol)

124. enoyl-[acyl-carrier-protein] reductase (NADH) (n-C10:0), EC 2.3.1.-
   proton + Nicotinamide adenine dinucleotide - reduced + trans-Dec-2-enoyl-[acyl-carrier protein] -> Decanoyl-ACP (n-C10:0ACP) + Nicotinamide adenine dinucleotide  (cytosol)
   Genes: g.27741.CDS.1128

125. 3-oxoacyl-[acyl-carrier-protein] synthase (n-C12:0), EC 2.3.1.86
   Decanoyl-ACP (n-C10:0ACP) + proton + Malonyl-[acyl-carrier protein] -> 3-Oxododecanoyl-[acyl-carrier protein] + acyl carrier protein + carbon dioxide  (cytosol)
   Genes: (g.27741.CDS.1741 or g.27741.CDS.1351) and g.27741.CDS.1501

126. 3-oxoacyl-[acyl-carrier-protein] reductase (n-C12:0), EC 1.1.1.100, 2.3.1.-, 2.3.1.85
   3-Oxododecanoyl-[acyl-carrier protein] + proton + Nicotinamide adenine dinucleotide phosphate - reduced <-> (R)-3-Hydroxydodecanoyl-[acyl-carrier protein] + Nicotinamide adenine dinucleotide phosphate  (cytosol)
   Genes: g.27741.CDS.490 or g.27741.CDS.812 or g.27741.CDS.1767 or g.27741.CDS.1190

127. 3-hydroxyacyl-[acyl-carrier-protein] dehydratase (n-C12:0), EC 2.3.1.-, 2.3.1.85, 2.3.1.86
   (R)-3-Hydroxydodecanoyl-[acyl-carrier protein] -> Water + trans-Dodec-2-enoyl-[acyl-carrier protein]  (cytosol)

128. enoyl-[acyl-carrier-protein] reductase (NADH) (n-C12:0), EC 2.3.1.-
   proton + Nicotinamide adenine dinucleotide - reduced + trans-Dodec-2-enoyl-[acyl-carrier protein] -> Dodecanoyl-ACP (n-C12:0ACP) + Nicotinamide adenine dinucleotide  (cytosol)
   Genes: g.27741.CDS.1128